One subsystem of AGORA2 Escherichia coli MP021566 1, a genome-scale metabolic model of Escherichia coli MP021566 1, version 2.01: 16 reactions and 15 genes.

- ATP + 5-Phospho-alpha-D-ribose 1-diphosphate => Diphosphate + 1-(5-Phosphoribosyl)-ATP in the cytosol. ATP phosphoribosyltransferase (EC 2.4.2.17), encoded by 1116138.3.2822_1.peg.
- H2O + 1-(5-Phosphoribosyl)-ATP => H+ + Diphosphate + 1-(5-Phosphoribosyl)-AMP in the cytosol. phosphoribosyl-ATP pyrophosphatase (EC 3.6.1.31), encoded by 1116138.3.2829_5_4.peg.
- H2O + 1-(5-Phosphoribosyl)-AMP => 1-(5-Phosphoribosyl)-5-[(5-phosphoribosylamino)methylideneamino]imidazole-4-carboxamide in the cytosol. phosphoribosyl-AMP cyclohydrolase (EC 3.5.4.19), encoded by 1116138.3.2829_5_4.peg.
- 1-(5-Phosphoribosyl)-5-[(5-phosphoribosylamino)methylideneamino]imidazole-4-carboxamide <=> 5-[(5-phospho-1-deoxyribulos-1-ylamino)methylideneamino]-1-(5-phosphoribosyl)imidazole-4-carboxamide in the cytosol. 1-(5-phosphoribosyl)-5-[(5-phosphoribosylamino)methylideneamino)imidazole-4-carboxamide isomerase (EC 5.3.1.16), encoded by 1116138.3.2827_6.peg.
- L-glutamine + 5-[(5-phospho-1-deoxyribulos-1-ylamino)methylideneamino]-1-(5-phosphoribosyl)imidazole-4-carboxamide => 5-Amino-1-(5-Phospho-D-ribosyl)imidazole-4-carboxamide + D-erythro-1-(Imidazol-4-yl)glycerol 3-phosphate + L-glutamate + H+ in the cytosol. Imidazole-glycerol-3-phosphate synthase (EC 2.4.2.-), encoded by 1116138.3.2826_7.peg.
- D-erythro-1-(Imidazol-4-yl)glycerol 3-phosphate => H2O + 3-(Imidazol-4-yl)-2-oxopropyl phosphate in the cytosol. imidazoleglycerol-phosphate dehydratase (EC 4.2.1.19), encoded by 1116138.3.2825_11_8.peg.
- 2-Oxoglutarate + L-Histidinol phosphate <=> L-glutamate + 3-(Imidazol-4-yl)-2-oxopropyl phosphate in the cytosol. Histidinol-phosphate aminotransferase (EC 2.6.1.9), encoded by 1116138.3.2824_9.peg.
- N-Formimidoyl-L-glutamate + H2O + H+ => Formamide + L-glutamate in the cytosol. formimidoylglutamase (EC 3.5.3.8), encoded by ECMP0215661_RS00345.
- H2O + L-Histidinol phosphate => L-Histidinol + phosphate in the cytosol. histidinol-phosphatase (EC 3.1.3.15), encoded by 1116138.3.2825_11_8.peg.
- H2O + L-Histidinol + 2 NAD+ => 3 H+ + L-histidine + 2 NADH in the cytosol. histidinol dehydrogenase (EC 1.1.1.23), encoded by 1116138.3.2823_15.peg.
- H+ + L-histidine => CO2 + Histamine in the cytosol. Histidine Decarboxylase (EC 4.1.1.22, 4.1.1.28), encoded by ECMP0215661_RS00605 or WP_001005586.1.
- L-Histidinol + NAD+ <=> H+ + L-Histidinal + NADH in the cytosol. L-histidinol:NAD+ oxidoreductase, encoded by (WP_001355645.1 or ECMP0215661_RS10220) or (WP_001355645.1 or ECMP0215661_RS10220).
- H2O + L-Histidinal + NAD+ => 2 H+ + L-histidine + NADH in the cytosol. L-histidinal:NAD+ oxidoreductase, encoded by (WP_001355645.1 or ECMP0215661_RS10220) or (ECMP0215661_RS10220 or WP_001355645.1).
- H2O + imidazole-4-acetaldehyde + NAD+ => 2 H+ + imidazol-4-ylacetate + NADH in the cytosol. Imidazole Acetaldeyde Dehydrogenase (EC 1.2.1.3), encoded by WP_000153502.1.
- H2O + Indole-3-acetamide => indole-3-acetate + Ammonium in the cytosol. iad[c] amidohydrolase (EC 3.5.1.4), encoded by ECMP0215661_RS19625.
- H2O + N-Formyl-L-aspartate <=> L-aspartate + Formate in the cytosol. N-Formyl-L-aspartate amidohydrolase, encoded by ECMP0215661_RS11685.

Genes: 1116138.3.2822_1.peg, ECMP0215661_RS00345, ECMP0215661_RS00605, WP_001005586.1, 1116138.3.2823_15.peg, WP_001355645.1, ECMP0215661_RS10220, 1116138.3.2825_11_8.peg, 1116138.3.2824_9.peg, 1116138.3.2826_7.peg, WP_000153502.1, ECMP0215661_RS19625, ECMP0215661_RS11685, 1116138.3.2829_5_4.peg, 1116138.3.2827_6.peg

Subsystem: Histidine metabolism